Automatically generated model for Zebrafish-Liver-het - Zebrafish-Liver-het (SimonLammmm/ad-pd-retinoid): Starch and sucrose metabolism
Organism: an organism or community that the file does not name
14 reactions.
The model file names no subsystems; reactions are grouped by the subsystem or pathway that their identifiers have in BiGG, VMH, KEGG or MetaCyc, so a group may be only a fragment of its pathway.

1. UDP-glucose glucophosphohydrolase [cytosol] (UDPGP), EC 3.6.1.45
   H2O + UDPglucose -> D-Glucose 1-phosphate + UMP  (cytoplasm)

2. sucrose alpha-glucohydrolase [plasma membrane] (SAGHe), EC 3.2.1.20
   H2O + Sucrose -> D-glucose + Beta-D-fructose  (extracellular space)

3. ATP:D-fructose 6-phosphotransferase [mitochondrial outer membrane] (ABFPT), EC 2.7.1.1
   ATP + Beta-D-fructose -> ADP + Beta-D-Fructose 6-phosphate  (cytoplasm)

4. alpha-amylase, extracellular (glygn2 -> glygn4) (AMY2e)
   8 H2O + glycogen, structure 2 (glycogenin-1,6-{7[1,4-Glc], 4[1,4-Glc]}) -> 8 D-glucose + glycogen, structure 4 (glycogenin-1,6-{2[1,4-Glc], [1,4-Glc]})  (extracellular space)

5. oligo-1,6-glucosidase (glygn4 -> glygn5) [extracellular] (O16G1e), EC 3.2.1.10
   H2O + glycogen, structure 4 (glycogenin-1,6-{2[1,4-Glc], [1,4-Glc]}) -> D-glucose + glycogen, structure 5 (glycogenin-2[1,4-Glc])  (extracellular space)

6. glucoamylase, extracellular (glygn5 -> malt) (GAMYe)
   H2O + glycogen, structure 5 (glycogenin-2[1,4-Glc]) -> Maltose + Tyr-194 of apo-glycogenin protein (primer for glycogen synthesis)  (extracellular space)

7. maltose glucohydrolase [plasma membrane] (MALTe), EC 3.2.1.20
   H2O + Maltose -> 2 D-glucose  (extracellular space)

8. maltose glucohydrolase [cytosol] (MALT), EC 3.2.1.20
   H2O + Maltose -> 2 D-glucose  (cytoplasm)

9. glycogen debranching enzyme (GLDBRAN)
   H2O + phosphorylase-limit dextrin (glycogenin-1,6{4[1,4-Glc], 4[1,4-Glc]}) -> D-glucose + glycogen, structure 3 (glycogenin-7[1,4-Glc])  (cytoplasm)

10. glycogen phosphorylase (amyls -> glc-D) (GLPASE2)
   7 H2O + glycogen, structure 3 (glycogenin-7[1,4-Glc]) -> 7 D-glucose + Tyr-194 of apo-glycogenin protein (primer for glycogen synthesis)  (cytoplasm)

11. glycogenin self-glucosylation (GGNG)
   8 UDPglucose + Tyr-194 of apo-glycogenin protein (primer for glycogen synthesis) -> 8 UDP + 8 H+ + primed glycogenin (glycogenin-8[1,4-Glc])  (cytoplasm)

12. glycogen synthase (ggn -> glygn1) (GLGNS1)
   3 UDPglucose + primed glycogenin (glycogenin-8[1,4-Glc]) -> 3 UDP + 3 H+ + glycogen, structure 1 (glycogenin-11[1,4-Glc])  (cytoplasm)

13. 1,4-alpha-glucan branching enzyme (glygn1 -> glygn2) (GLBRAN)
   glycogen, structure 1 (glycogenin-11[1,4-Glc]) -> glycogen, structure 2 (glycogenin-1,6-{7[1,4-Glc], 4[1,4-Glc]})  (cytoplasm)

14. glycogen phosphorylase (glygn2 -> dxtrn) (GLPASE1)
   3 Phosphate + glycogen, structure 2 (glycogenin-1,6-{7[1,4-Glc], 4[1,4-Glc]}) -> 3 D-Glucose 1-phosphate + phosphorylase-limit dextrin (glycogenin-1,6{4[1,4-Glc], 4[1,4-Glc]})  (cytoplasm)